Valine, leucine, and isoleucine metabolism in Filifactor alocis ATCC 35896
Subsystem of AGORA 1.03 Filifactor alocis ATCC 35896, a genome-scale metabolic model of Filifactor alocis ATCC 35896. It holds 8 reactions and 4 genes.

1. 3 hydroxyisobutyrate dehydrogenase
   3-hydroxy-2-methylpropanoate + NAD+ => 2-methyl-3-oxopropanoate + H+ + NADH  (cytosol)
   Genes: g.26890.CDS.1242

2. L-leucine:NAD+ oxidoreductase(deaminating), EC 1.4.1.9
   H2O + L-leucine + NAD+ <=> 4-methyl-2-oxopentanoate + H+ + NADH + Ammonium  (cytosol)
   Genes: unknown gene

3. 2-oxoisovalerate dehydrogenase (acylating; 4-methyl-2-oxopentaoate), EC 1.2.1, 1.2.1.25
   4-methyl-2-oxopentanoate + CoA + NAD+ <=> CO2 + Isovaleryl-CoA + NADH  (cytosol)
   Genes: unknown gene

4. 2-Methylacetyl-CoA thiolase, EC 2.3.1.16, 2.3.1.9
   2-methylacetoacetyl-CoA(4-) + CoA => Acetyl-CoA + Propanoyl-CoA  (cytosol)
   Genes: g.26890.CDS.1007

5. 2-oxoisovalerate dehydrogenase (acylating; 3-methyl-2-oxobutanoate), EC 1.2.1.25
   3-methyl-2-oxobutanoate + CoA + NAD+ => CO2 + isobutyryl-CoA(4-) + NADH  (cytosol)

6. acyl-CoA dehydrogenase (Isobutiryl-CoA), EC 1.3.99.2
   2 isobutyryl-CoA(4-) + O2 => 2 2-Methylprop-2-enoyl-CoA + 2 H2O  (cytosol)
   Genes: g.26890.CDS.499 or g.26890.CDS.1533

7. 2-oxoisovalerate dehydrogenase (acylating; 3-methyl-2-oxopentanoate), EC 1.2.1, 1.2.1.25
   3-methyl-2-oxopentanoate + CoA + NAD+ => 2-methylbutanoyl-CoA(4-) + CO2 + NADH  (cytosol)

8. (S)-2-methylbutanoyl-CoA:oxygen 2,3-oxidoreductase, EC 1.3.99.2
   2 2-methylbutanoyl-CoA(4-) + O2 => 2 2-methylcrotonoyl-CoA(4-) + 2 H2O  (cytosol)
   Genes: g.26890.CDS.499 or g.26890.CDS.1533